AGORA2 Escherichia coli KTE219: Sphingolipid metabolism
Organism: Escherichia coli KTE219
12 reactions and 7 genes.

1. N-Acetyl-D-galactosaminyl-(N-acetylneuraminyl)-D-galactosyl-D-glucosylceramide Hydrolase (AGAGGCERH)
   N-Acetyl-D-galactosaminyl-1,4-beta-N-acetylneuraminyl-2,3-alpha-D- galactosyl-1,4-beta-D-glucosylceramide + H2O <=> N-acetylneuraminate + GA2  (cytosol)
   Genes: WP_032143645.1

2. (N-Acetylneuraminyl)-D-galactosyl-D-glucosylceramide hydrolase (DGALGCH)
   beta-D-Galactosyl-1,4-beta-D-glucosylceramide + N-acetylneuraminate <=> alpha-N-acetylneuraminosyl-(2->3)-beta-D-galactosyl-(1->4)-beta-D-glucosylceramide(1-) + H2O  (cytosol)
   Genes: WP_032143645.1

3. beta-D-Galactosyl-1,4-beta-D-glucosylceramide galactohydrolase (BGBGCGH)
   beta-D-Galactosyl-1,4-beta-D-glucosylceramide + H2O <=> D-Galactose + D-glucosyl-N-acylsphingosine  (cytosol)
   Genes: A17C_RS22595 or WP_001538356.1

4. beta-D-Galactosyl-1,4-beta-D-glucosylceramide galactohydrolase (BGSLGCGH)
   beta-D-Galactosyl-1,4-beta-D-glucosylceramide + H2O <=> beta D-Galactose + D-glucosyl-N-acylsphingosine  (cytosol)
   Genes: A17C_RS22595 or WP_001538356.1

5. Phosphatidate Phosphatase (HMR_0767), EC 3.1.3.4
   ceramide 1-phosphate(2-) + H2O => N-acylsphingosine + phosphate  (cytosol)
   Genes: WP_001538879.1

6. Sphingomyelin Synthase (Homo Sapiens) (SMS)
   N-acylsphingosine + Phosphatidylcholine => diglyceride + sphingomyelin betaine  (cytosol)
   Genes: WP_000461633.1

7. Phosphatidate Phosphatase (HMR_0775), EC 3.1.3.4
   H2O + sphingosine 1-phosphate(1-) => phosphate + sphingosine(1+)  (cytosol)
   Genes: WP_001538879.1

8. Sialidase, Cytosol (Neu2) (NEU21)
   N-acetylneuraminosyl-D-galactosyl-N-acetyl-D-galactosaminyl-(N-acetylneuraminosyl)-D-galactosyl-D-glucosylceramide dianion + H2O => N-acetylneuraminate + ganglioside GM1  (cytosol)
   Genes: WP_032143645.1

9. Serine C-Palmitoyltransferase (SERPT), EC 2.3.1.50
   H+ + Palmitoyl-CoA (n-C16:0CoA) + L-serine => (2S)-1-hydroxy-3-oxooctadecan-2-aminium + CO2 + CoA  (cytosol)
   Genes: WP_000184862.1

10. 3-Sn-Phosphatidate Phosphohydrolase Sphingolipid Metabolism (r0787), EC 3.1.3.4
   H2O + (2S,3R)-2-azaniumyl-3-hydroxyoctadecyl phosphate => phosphate + sphinganine(1+)  (cytosol)
   Genes: WP_001538879.1

11. S-Adenosyl-L-Methionine:Methylethanolamine Phosphate N-Methyltransferase (r0788), EC 2.1.1.103
   N-methylethanolaminium phosphate(1-) + S-Adenosyl-L-methionine <=> Phosphodimethylethanolamine + S-Adenosyl-L-homocysteine + 2 H+  (cytosol)
   Genes: WP_000139092.1

12. S-Adenosyl-L-Methionine:Phosphodimethylethanolamine N-Methyltransferase (r0789), EC 2.1.1.103
   Phosphodimethylethanolamine + S-Adenosyl-L-methionine <=> S-Adenosyl-L-homocysteine + choline phosphate(1-)  (cytosol)
   Genes: WP_000139092.1

Genes: WP_032143645.1, A17C_RS22595, WP_001538356.1, WP_001538879.1, WP_000184862.1, WP_000461633.1, WP_000139092.1